Reactions with no subsystem in [Clostridium] innocuum (part 1 of 2)
Subsystem of 1522.0 (lanl/friendlyNets), a genome-scale metabolic model of [Clostridium] innocuum. It holds 217 reactions and 216 genes.

1. DNA replication
   => DNA replication  (cytosol)
   Genes: (QQR26551.1 and QQR24406.1 and (QQR26185.1 or QQR27848.1 or QQR26577.1 or QQR26338.1) and (QQR26299.1 or QQR26089.1) and (QQR25634.1 or QQR26885.1) and QQR26151.1 and QQR28458.1 and QQR24410.1 and QQR27092.1 and QQR26076.1 and QQR24411.1 and QQR26150.1 and QQR24407.1 and QQR26081.1 and QQR24432.1 and QQR24414.1) or QQR26399.1 or QQR25762.1

2. biomass
   0.00719528 Siroheme + 0.00719528 Mn2+ + 0.0251172 Phosphatidylglycerol dioctadecanoyl + 0.00309563 Stearoyllipoteichoic acid (n=24), linked, glucose substituted + 0.0251172 phosphatidylethanolamine dioctadecanoyl + 0.00719528 Heme + 0.0251172 Stearoylcardiolipin (B. subtilis) + 0.00309563 tcam + 0.00719528 Ca2+ + 0.00309563 Stearoyllipoteichoic acid (n=24), linked, D-alanine substituted + 0.00719528 2-Demethylmenaquinone 8 + 0.0116907 dGTP + 0.00719528 S-Adenosyl-L-methionine + 0.409331 Glycine + 0.176189 L-Phenylalanine + RNA transcription + Protein biosynthesis + 0.161028 L-Proline + 0.00719528 Calomide + 0.00719528 Tetrahydrofolate + 0.00719528 FAD + 0.0544956 L-Tryptophan + 0.0151845 TTP + 0.0424026 GTP + 0.00309563 glycerol teichoic acid (n=45), linked, unsubstituted + 0.11104 L-Tyrosine + 0.186842 L-Threonine + 0.00309563 Stearoyllipoteichoic acid (n=24), linked, unsubstituted + 0.267561 L-Alanine + 0.00719528 Sulfate + 0.0261242 CTP + 0.261005 L-Glutamine + 41.2914 ATP + 0.00719528 NADP + 0.056954 L-Cysteine + 0.00719528 Fe2+ + 0.00719528 BIOT + 0.193398 L-Arginine + 0.00719528 Putrescine + 0.34746 L-Leucine + 0.00719528 UDP-N-acetylglucosamine + 0.00719528 CoA + 0.00719528 ACP + 0.00719528 Spermidine + 0.00309563 Stearoyllipoteichoic acid (n=24), linked, N-acetyl-D-glucosamine + 0.148326 L-Aspartate + 0.00719528 TPP + 0.00309563 glycerol teichoic acid (n=45), linked, D-ala substituted + 0.00719528 Mg + 0.00309563 Bactoprenyl diphosphate + 0.00719528 NAD + DNA replication + 0.261005 L-Glutamate + 0.00309563 Peptidoglycan polymer (n subunits) + 0.0151845 dATP + 0.00719528 FMN + 0.00719528 K+ + 0.216753 L-Serine + 0.00719528 GSH + 0.00719528 Zn2+ + 0.00719528 Menaquinone 8 + 0.307716 L-Valine + 0.148326 L-Asparagine + 41.257 H+ + 0.0819482 L-Histidine + 0.113498 L-Methionine + 0.00719528 Cl- + 0.0116907 dCTP + 0.00719528 Riboflavin + 0.270429 L-Isoleucine + 0.0282247 UTP + 0.00719528 5-Methyltetrahydrofolate + 0.00719528 fe3 + 0.323695 L-Lysine + 0.00719528 10-Formyltetrahydrofolate + 0.00309563 glycerol teichoic acid (n=45), linked, glucose substituted + 0.00719528 Ubiquinone-8 + 0.00719528 Co2+ + 0.00719528 Cu2+ + 0.00719528 Pyridoxal phosphate => 0.00719528 Dimethylbenzimidazole + Biomass + 0.00719528 Cobinamide + 41.2498 Phosphate + 0.00719528 apo-ACP + 41.257 ADP + 0.0123825 Peptidoglycan polymer (n-1 subunits) + 45.354 H2O + 0.184897 PPi  (cytosol)

3. Teichoic acid (glucose substituted) export, EC 3.6.3.40
   Prenol-45n teichoic acid-glucose substituted + Peptidoglycan polymer (n-1 subunits) <=> glycerol teichoic acid (n=45), linked, glucose substituted + H+ + Undecaprenylphosphate  (cytosol)
   Genes: (QQR26127.1 or QQR24916.1) and QQR24915.1

4. Teichoic acid (unsubstituted) export, EC 3.6.3.40
   Prenol-45n teichoic acid + Peptidoglycan polymer (n-1 subunits) <=> glycerol teichoic acid (n=45), linked, unsubstituted + H+ + Undecaprenylphosphate  (cytosol)
   Genes: (QQR26127.1 or QQR24916.1) and QQR24915.1

5. Teichoic acid (D-alanine substituted) export, EC 3.6.3.40
   Prenol-45n teichoic acid-alanine substituted + Peptidoglycan polymer (n-1 subunits) <=> glycerol teichoic acid (n=45), linked, D-ala substituted + H+ + Undecaprenylphosphate  (cytosol)
   Genes: (QQR26127.1 or QQR24916.1) and QQR24915.1

6. Peptidoglycan subunit synthesis
   Undecaprenyl-diphospho-N-acetylmuramoyl--N-acetylglucosamine-L-ala-D-glu-meso-2-6-diaminopimeloyl-D-ala-D-ala + Peptidoglycan polymer (n-1 subunits) <=> Bactoprenyl diphosphate + Peptidoglycan polymer (n subunits)  (cytosol)
   Genes: QQR26595.1 or QQR26057.1 or QQR28090.1 or QQR26596.1

7. aminopeptidase, EC 3.4.13.18
   gly-asp-L + H2O <=> Glycine + L-Aspartate  (cytosol)
   Genes: QQR25832.1 or QQR27853.1 or QQR24659.1 or QQR28182.1 or QQR25475.1 or QQR28182.1 or QQR25475.1 or QQR24650.1 or QQR27676.1

8. Gly-Phe aminopeptidase, EC 3.4.11.2
   Gly-Phe + H2O <=> L-Phenylalanine + Glycine  (cytosol)
   Genes: QQR25832.1 or QQR27853.1 or QQR24659.1 or QQR28182.1 or QQR25475.1 or QQR28182.1 or QQR25475.1 or QQR24650.1 or QQR27676.1

9. aminopeptidase, EC 3.4.13.18
   H2O + L-alanylglycine <=> L-Alanine + Glycine  (cytosol)
   Genes: QQR25832.1 or QQR27853.1 or QQR24659.1 or QQR28182.1 or QQR25475.1 or QQR28182.1 or QQR25475.1 or QQR24650.1 or QQR27676.1

10. Gly-Try aminopeptidase, EC 3.4.11.2
   Gly-Tyr + H2O <=> L-Tyrosine + Glycine  (cytosol)
   Genes: QQR25832.1 or QQR27853.1 or QQR24659.1 or QQR28182.1 or QQR25475.1 or QQR28182.1 or QQR25475.1 or QQR24650.1 or QQR27676.1

11. aminopeptidase, EC 3.4.13.18
   Gly-Gln + H2O <=> Glycine + L-Glutamine  (cytosol)
   Genes: QQR25832.1 or QQR27853.1 or QQR24659.1 or QQR28182.1 or QQR25475.1 or QQR28182.1 or QQR25475.1 or QQR24650.1 or QQR27676.1

12. Gly-Cys aminopeptidase, EC 3.4.11.2
   Gly-Cys + H2O <=> Glycine + L-Cysteine  (cytosol)
   Genes: QQR25832.1 or QQR27853.1 or QQR24659.1 or QQR28182.1 or QQR25475.1 or QQR28182.1 or QQR25475.1 or QQR24650.1 or QQR27676.1

13. methionyl aminopeptidase
   gly-glu-L + H2O <=> L-Glutamate + Glycine  (cytosol)
   Genes: QQR25832.1 or QQR27853.1 or QQR24659.1 or QQR28182.1 or QQR25475.1 or QQR28182.1 or QQR25475.1 or QQR24650.1 or QQR27676.1

14. 10-Formyltetrahydrofolate:L-glutamate ligase (ADP-forming), EC 6.3.2.12, 6.3.2.17
   10-Formyltetrahydrofolate + ATP + L-Glutamate => 10-Formyl-THF-L-glutamate + ADP + Phosphate + H+  (cytosol)
   Genes: QQR27937.1 and QQR27937.1

15. methionyl aminopeptidase
   H2O + ala-L-glu-L <=> L-Glutamate + L-Alanine  (cytosol)
   Genes: QQR25832.1 or QQR27853.1 or QQR24659.1 or QQR28182.1 or QQR25475.1 or QQR28182.1 or QQR25475.1 or QQR24650.1 or QQR27676.1

16. gamma-glutamyltranspeptidase family protein, EC 2.3.2.2
   L-Glutamate + H+ + L-3-Cyanoalanine => gamma-Glutamyl-3-aminopropiononitrile + H2O + CO2  (cytosol)
   Genes: QQR24614.1

17. methionyl aminopeptidase
   H2O + ala-L-Thr-L <=> L-Threonine + L-Alanine  (cytosol)
   Genes: QQR25832.1 or QQR27853.1 or QQR24659.1 or QQR28182.1 or QQR25475.1 or QQR28182.1 or QQR25475.1 or QQR24650.1 or QQR27676.1

18. aminopeptidase, EC 3.4.13.18
   Ala-Gln + H2O <=> L-Alanine + L-Glutamine  (cytosol)
   Genes: QQR25832.1 or QQR27853.1 or QQR24659.1 or QQR28182.1 or QQR25475.1 or QQR28182.1 or QQR25475.1 or QQR24650.1 or QQR27676.1

19. aminopeptidase, EC 3.4.13.18
   H2O + ala-L-asp-L <=> L-Alanine + L-Aspartate  (cytosol)
   Genes: QQR25832.1 or QQR27853.1 or QQR24659.1 or QQR28182.1 or QQR25475.1 or QQR28182.1 or QQR25475.1 or QQR24650.1 or QQR27676.1

20. aminopeptidase, EC 3.4.13.18
   Ala-His + H2O <=> L-Alanine + L-Histidine  (cytosol)
   Genes: QQR25832.1 or QQR27853.1 or QQR24659.1 or QQR28182.1 or QQR25475.1 or QQR28182.1 or QQR25475.1 or QQR24650.1 or QQR27676.1

21. methionyl aminopeptidase
   met-L-ala-L + H2O + H+ <=> L-Alanine + L-Methionine  (cytosol)
   Genes: QQR25832.1 or QQR27853.1 or QQR24659.1 or QQR28182.1 or QQR25475.1 or QQR28182.1 or QQR25475.1 or QQR24650.1 or QQR27676.1

22. UDP-N-acetylmuramate-alanine ligase
   ATP + L-Alanine + UDP-MurNAc => H2O + ADP + Phosphate + UDP-N-acetylmuramoyl-L-alanine  (cytosol)

23. L-methionine:thioredoxin-disulfide S-oxidoreductase [L-methionine (R)-S-oxide-forming], EC 1.8.4.14
   H2O + L-Methionine + trdox <=> L-Methionine (R)-S-oxide + trdrd  (cytosol)
   Genes: QQR25260.1

24. O3-acetyl-L-serine:thiosulfate 2-amino-2-carboxyethyltransferase (reducing, L-cysteine-forming), EC 2.5.1.47, 2.5.1.49
   H2S2O3 + O-Acetyl-L-serine + trdrd => Acetate + Sulfite + H+ + L-Cysteine + trdox  (cytosol)
   Genes: QQR25275.1 or QQR25909.1

25. peptide-methionine:thioredoxin-disulfide S-oxidoreductase, EC 1.8.4.12
   Peptide-L-methionine + H2O + trdox <=> Peptide-L-methionine (R)-S-oxide + trdrd  (cytosol)
   Genes: QQR24581.1

26. hydrogen peroxide reductase (thioredoxin), EC 1.11.1.-
   H2O2 + trdrd => 2 H2O + trdox  (cytosol)
   Genes: QQR26863.1

27. aminopeptidase, EC 3.4.13.18
   H2O + Gly-Met <=> Glycine + L-Methionine  (cytosol)
   Genes: QQR25832.1 or QQR27853.1 or QQR24659.1 or QQR28182.1 or QQR25475.1 or QQR28182.1 or QQR25475.1 or QQR24650.1 or QQR27676.1

28. Gly-Leu aminopeptidase, EC 3.4.11.2
   Gly-Leu + H2O <=> Glycine + L-Leucine  (cytosol)
   Genes: QQR25832.1 or QQR27853.1 or QQR24659.1 or QQR28182.1 or QQR25475.1 or QQR28182.1 or QQR25475.1 or QQR24650.1 or QQR27676.1

29. methionyl aminopeptidase
   H2O + gly-asn-L <=> Glycine + L-Asparagine  (cytosol)
   Genes: QQR25832.1 or QQR27853.1 or QQR24659.1 or QQR28182.1 or QQR25475.1 or QQR28182.1 or QQR25475.1 or QQR24650.1 or QQR27676.1

30. Lysophospholipase L1 (2-acylglycerophosphoethanolamine, n-C16:1) (periplasm), EC 3.1.1.5
   1-Acyl-sn-glycero-3-phosphoethanolamine hexadec-9-enoyl + H2O <=> Glycerophosphoethanolamine + hexadecenoate + H+  (cytosol)
   Genes: QQR26116.1 or QQR26932.1

31. Lysophospholipase L2 (2-acylglycerophosphoethanolamine, n-C12:0), EC 3.1.1.5
   2-Acyl-sn-glycero-3-phosphoethanolamine dodecanoyl + H2O <=> H+ + Glycerophosphoethanolamine + ddca  (cytosol)
   Genes: QQR26116.1 or QQR26932.1

32. Lysophospholipase L1 (2-acylglycerophosphoethanolamine, n-C18:1) (periplasm), EC 3.1.1.5
   L-2-Lysophosphatidylethanolamine + H2O <=> H+ + Glycerophosphoethanolamine + octadecenoate  (cytosol)
   Genes: QQR26116.1 or QQR26932.1

33. Lysophospholipase L2 (2-acylglycerophosphoethanolamine, n-C16:0), EC 3.1.1.5
   2-Acyl-sn-glycero-3-phosphoethanolamine (n-C16:0) + H2O <=> Palmitate + H+ + Glycerophosphoethanolamine  (cytosol)
   Genes: QQR26116.1 or QQR26932.1

34. Lysophospholipase L1 (2-acylglycerophosphotidate, n-C16:0) (periplasm), EC 3.1.1.5
   1-hexadecanoyl-sn-glycerol 3-phosphate + H2O <=> 2 H+ + Glycerol-3-phosphate + Palmitate  (cytosol)
   Genes: QQR26116.1 or QQR26932.1

35. isopentadecanoyl-CDPdiacylglycerol:sn-glycerol-3-phosphate 3-phosphatidyltransferase, EC 2.7.8.5
   Glycerol-3-phosphate + CDP-1,2-diisopentadecanoylglycerol <=> Diisopentadecanoylphosphatidylglycerophosphate + CMP  (cytosol)
   Genes: QQR25174.1 or QQR26592.1

36. Lysophospholipase L2 (2-acylglycerophosphotidate, n-C12:0), EC 3.1.1.5
   2-dodecanoyl-sn-glycerol 3-phosphate + H2O <=> ddca + 2 H+ + Glycerol-3-phosphate  (cytosol)
   Genes: QQR26116.1 or QQR26932.1

37. Lysophospholipase L1 (2-acylglycerophosphotidate, n-C12:0) (periplasm), EC 3.1.1.5
   1-dodecanoyl-sn-glycerol 3-phosphate + H2O <=> H+ + Glycerol-3-phosphate + ddca  (cytosol)
   Genes: QQR26116.1 or QQR26932.1

38. Lysophospholipase L2 (2-acylglycerophosphotidate, n-C18:1), EC 3.1.1.5
   2-octadec-11-enoyl-sn-glycerol 3-phosphate + H2O <=> octadecenoate + 2 H+ + Glycerol-3-phosphate  (cytosol)
   Genes: QQR26116.1 or QQR26932.1

39. Lysophospholipase L1 (2-acylglycerophosphotidate, n-C18:1) (periplasm), EC 3.1.1.5
   1-octadec-11-enoyl-sn-glycerol 3-phosphate + H2O <=> 2 H+ + Glycerol-3-phosphate + octadecenoate  (cytosol)
   Genes: QQR26116.1 or QQR26932.1

40. anteisopentadecanoyl-CDPdiacylglycerol:sn-glycerol-3-phosphate 3-phosphatidyltransferase, EC 2.7.8.5
   CDP-1,2-dianteisopentadecanoylglycerol + Glycerol-3-phosphate <=> Dianteisopentadecanoylphosphatidylglycerophosphate + CMP  (cytosol)
   Genes: QQR25174.1 or QQR26592.1

41. Phosphatidylglycerol synthase (n-C16:0), EC 2.7.8.5
   CDP-1,2-dihexadecanoylglycerol + Glycerol-3-phosphate <=> Phosphatidylglycerophosphate dihexadecanoyl + CMP  (cytosol)
   Genes: QQR25174.1 or QQR26592.1

42. Phosphatidylglycerol synthase (n-C18:1), EC 2.7.8.5
   CDP-1,2-dioctadec-11-enoylglycerol + Glycerol-3-phosphate <=> Phosphatidylglycerophosphate dioctadec-11-enoyl + CMP  (cytosol)
   Genes: QQR25174.1 or QQR26592.1

43. Lysophospholipase L2 (2-acylglycerophosphotidate, n-C18:0), EC 3.1.1.5
   2-octadecanoyl-sn-glycerol 3-phosphate + H2O <=> ocdca + 2 H+ + Glycerol-3-phosphate  (cytosol)
   Genes: QQR26116.1 or QQR26932.1

44. Lysophospholipase L1 (2-acylglycerophosphotidate, n-C18:0) (periplasm), EC 3.1.1.5
   1-octadecanoyl-sn-glycerol 3-phosphate + H2O <=> H+ + Glycerol-3-phosphate + ocdca  (cytosol)
   Genes: QQR26116.1 or QQR26932.1

45. isohexadecanoyl-CDPdiacylglycerol:sn-glycerol-3-phosphate 3-phosphatidyltransferase, EC 2.7.8.5
   Glycerol-3-phosphate + CDP-1,2-diisohexadecanoylglycerol <=> Diisohexadecanoylphosphatidylglycerophosphate + CMP  (cytosol)
   Genes: QQR25174.1 or QQR26592.1

46. Lysophospholipase L2 (2-acylglycerophosphotidate, n-C16:1), EC 3.1.1.5
   2-hexadec-9-enoyl-sn-glycerol 3-phosphate + H2O <=> 2 H+ + Glycerol-3-phosphate + hexadecenoate  (cytosol)
   Genes: QQR26116.1 or QQR26932.1

47. glycerol-3-phosphate acyltransferase (C12:0), EC 2.3.1.15
   Glycerol-3-phosphate + Dodecanoyl-ACP => ACP + 1-dodecanoyl-sn-glycerol 3-phosphate  (cytosol)
   Genes: QQR25545.1

48. acyl-[acyl-carrier-protein] synthetase  (n-C16:1), EC 6.2.1.20
   ATP + ACP + hexadecenoate => Hexadecenoyl-ACP + PPi + AMP + 2 H+  (cytosol)
   Genes: QQR25545.1

49. laurate-[acyl-carrier-protein] ligase, EC 6.2.1.20
   ATP + ddca + ACP => PPi + AMP + H+ + Dodecanoyl-ACP  (cytosol)
   Genes: QQR25545.1

50. acyl-[acyl-carrier-protein] synthetase  (n-C14:1), EC 6.2.1.20
   ATP + ACP + tetradecenoate => PPi + AMP + 2 H+ + Tetradecenoyl-ACP  (cytosol)
   Genes: QQR25545.1

51. glycerol-3-phosphate acyltransferase (C14:1), EC 2.3.1.15
   Tetradecenoyl-ACP + 2 H+ + Glycerol-3-phosphate => ACP + 1-tetradec-7-enoyl-sn-glycerol 3-phosphate  (cytosol)
   Genes: QQR25545.1

52. Lysophospholipase L1 (2-acylglycerophosphotidate, n-C14:1) (periplasm), EC 3.1.1.5
   1-tetradec-7-enoyl-sn-glycerol 3-phosphate + H2O => tetradecenoate + 2 H+ + Glycerol-3-phosphate  (cytosol)
   Genes: QQR26116.1 or QQR26932.1

53. Phosphatidylglycerol synthase (n-C18:0), EC 2.7.8.5
   Glycerol-3-phosphate + CDP-1,2-dioctadecanoylglycerol <=> Phosphatidylglycerophosphate dioctadecanoyl + CMP  (cytosol)
   Genes: QQR25174.1 or QQR26592.1

54. phosphatidylglycerol phosphate phosphatase (n-C18:0), EC 3.1.3.27
   H2O + Phosphatidylglycerophosphate dioctadecanoyl => Phosphate + H+ + Phosphatidylglycerol dioctadecanoyl  (cytosol)

55. stearoyl-cardiolipin synthase
   2 Phosphatidylglycerol dioctadecanoyl => Glycerol + Stearoylcardiolipin (B. subtilis)  (cytosol)

56. Lysophospholipase L2 (2-acylglycerophosphotidate, n-C16:0), EC 3.1.1.5
   2-hexadecanoyl-sn-glycerol 3-phosphate + H2O <=> 2 H+ + Glycerol-3-phosphate + Palmitate  (cytosol)
   Genes: QQR26116.1 or QQR26932.1

57. Phosphatidylglycerol synthase (n-C14:1), EC 2.7.8.5
   Glycerol-3-phosphate + CDP-1,2-ditetradec-7-enoylglycerol <=> Phosphatidylglycerophosphate ditetradec-7-enoyl + CMP  (cytosol)
   Genes: QQR25174.1 or QQR26592.1

58. Lysophospholipase L2 (2-acylglycerophosphotidate, n-C14:0), EC 3.1.1.5
   2-tetradecanoyl-sn-glycerol 3-phosphate + H2O <=> 2 H+ + Glycerol-3-phosphate + Myristic acid  (cytosol)
   Genes: QQR26116.1 or QQR26932.1

59. anteisoheptadecanoyl-CDPdiacylglycerol:sn-glycerol-3-phosphate 3-phosphatidyltransferase, EC 2.7.8.5
   Glycerol-3-phosphate + CDP-1,2-dianteisoheptadecanoylglycerol <=> Dianteisoheptadecanoylphosphatidylglycerophosphate + CMP  (cytosol)
   Genes: QQR25174.1 or QQR26592.1

60. Phosphatidylglycerol synthase (n-C14:0), EC 2.7.8.5
   CDP-1,2-ditetradecanoylglycerol + Glycerol-3-phosphate <=> Phosphatidylglycerophosphate ditetradecanoyl + CMP  (cytosol)
   Genes: QQR25174.1 or QQR26592.1

61. isoheptadecanoyl-CDPdiacylglycerol:sn-glycerol-3-phosphate 3-phosphatidyltransferase, EC 2.7.8.5
   CDP-1,2-diisoheptadecanoylglycerol + Glycerol-3-phosphate <=> Diisoheptadecanoylphosphatidylglycerophosphate + CMP  (cytosol)
   Genes: QQR25174.1 or QQR26592.1

62. glycerol-3-phosphate acyltransferase (C16:0), EC 2.3.1.15
   Palmitoyl-ACP + 2 H+ + Glycerol-3-phosphate => ACP + 1-hexadecanoyl-sn-glycerol 3-phosphate  (cytosol)
   Genes: QQR25545.1

63. Lysophospholipase L1 (2-acylglycerophosphotidate, n-C16:1) (periplasm), EC 3.1.1.5
   1-hexadec-9-enoyl-sn-glycerol 3-phosphate + H2O <=> 2 H+ + Glycerol-3-phosphate + hexadecenoate  (cytosol)
   Genes: QQR26116.1 or QQR26932.1

64. isotetradecanoyl-CDPdiacylglycerol:sn-glycerol-3-phosphate 3-phosphatidyltransferase, EC 2.7.8.5
   Glycerol-3-phosphate + CDP-1,2-diisotetradecanoylglycerol <=> Diisotetradecanoylphosphatidylglycerophosphate + CMP  (cytosol)
   Genes: QQR25174.1 or QQR26592.1

65. Lysophospholipase L1 (2-acylglycerophosphotidate, n-C14:0) (periplasm), EC 3.1.1.5
   H2O + 1-tetradecanoyl-sn-glycerol 3-phosphate <=> H+ + Glycerol-3-phosphate + Myristic acid  (cytosol)
   Genes: QQR26116.1 or QQR26932.1

66. Phosphatidylglycerol synthase (n-C12:0), EC 2.7.8.5
   Glycerol-3-phosphate + CDP-1,2-didodecanoylglycerol <=> Phosphatidylglycerophosphate didodecanoyl + CMP  (cytosol)
   Genes: QQR25174.1 or QQR26592.1

67. Phosphatidylglycerol synthase (n-C16:1), EC 2.7.8.5
   Glycerol-3-phosphate + CDP-1,2-dihexadec-9-enoylglycerol <=> Phosphatidylglycerophosphate dihexadec-9-enoyl + CMP  (cytosol)
   Genes: QQR25174.1 or QQR26592.1

68. Lysophospholipase L2 (2-acylglycerophosphoethanolamine, n-C14:0), EC 3.1.1.5
   2-Acyl-sn-glycero-3-phosphoethanolamine tetradecanoyl + H2O <=> Myristic acid + H+ + Glycerophosphoethanolamine  (cytosol)
   Genes: QQR26116.1 or QQR26932.1

69. Lysophospholipase L2 (2-acylglycerophosphoethanolamine, n-C18:1), EC 3.1.1.5
   2-Acyl-sn-glycero-3-phosphoethanolamine octadec-11-enoyl + H2O <=> H+ + Glycerophosphoethanolamine + octadecenoate  (cytosol)
   Genes: QQR26116.1 or QQR26932.1

70. Lysophospholipase L2 (2-acylglycerophosphoethanolamine, n-C18:0), EC 3.1.1.5
   2-Acyl-sn-glycero-3-phosphoethanolamine (n-C18:0) + H2O <=> H+ + Glycerophosphoethanolamine + ocdca  (cytosol)
   Genes: QQR26116.1 or QQR26932.1

71. Lysophospholipase L1 (2-acylglycerophosphoethanolamine, n-C14:0) (periplasm), EC 3.1.1.5
   1-Acyl-sn-glycero-3-phosphoethanolamine tetradecanoyl + H2O <=> H+ + Glycerophosphoethanolamine + Myristic acid  (cytosol)
   Genes: QQR26116.1 or QQR26932.1

72. Lysophospholipase L1 (2-acylglycerophosphoethanolamine, n-C12:0) (periplasm), EC 3.1.1.5
   1-Acyl-sn-glycero-3-phosphoethanolamine dodecanoyl + H2O <=> H+ + Glycerophosphoethanolamine + ddca  (cytosol)
   Genes: QQR26116.1 or QQR26932.1

73. Lysophospholipase L1 (2-acylglycerophosphoethanolamine, n-C16:0) (periplasm), EC 3.1.1.5
   1-Acyl-sn-glycero-3-phosphoethanolamine hexadecanoyl + H2O <=> H+ + Palmitate + Glycerophosphoethanolamine  (cytosol)
   Genes: QQR26116.1 or QQR26932.1

74. Lysophospholipase L1 (2-acylglycerophosphoglycerol, n-C16:0) (periplasm), EC 3.1.1.5
   1-Acyl-sn-glycero-3-phosphoglycerol hexadecanoyl + H2O <=> H+ + Palmitate + Glycerophosphoglycerol  (cytosol)
   Genes: QQR26116.1 or QQR26932.1

75. Lysophospholipase L2 (2-acylglycerophosphoglycerol, n-C16:0), EC 3.1.1.5
   2-Acyl-sn-glycero-3-phosphoglycerol hexadecanoyl + H2O <=> H+ + Palmitate + Glycerophosphoglycerol  (cytosol)
   Genes: QQR26116.1 or QQR26932.1

76. Lysophospholipase L1 (2-acylglycerophosphoglycerol, n-C16:1) (periplasm), EC 3.1.1.5
   1-Acyl-sn-glycero-3-phosphoglycerol hexadec-9-enoyl + H2O <=> Glycerophosphoglycerol + H+ + hexadecenoate  (cytosol)
   Genes: QQR26116.1 or QQR26932.1

77. Lysophospholipase L2 (2-acylglycerophosphoglycerol, n-C12:0), EC 3.1.1.5
   2-Acyl-sn-glycero-3-phosphoglycerol dodecanoyl + H2O <=> H+ + ddca + Glycerophosphoglycerol  (cytosol)
   Genes: QQR26116.1 or QQR26932.1

78. Lysophospholipase L1 (2-acylglycerophosphoglycerol, n-C12:0) (periplasm), EC 3.1.1.5
   1-Acyl-sn-glycero-3-phosphoglycerol dodecanoyl + H2O <=> H+ + ddca + Glycerophosphoglycerol  (cytosol)
   Genes: QQR26116.1 or QQR26932.1

79. Lysophospholipase L1 (2-acylglycerophosphoglycerol, n-C18:0) (periplasm), EC 3.1.1.5
   1-Acyl-sn-glycero-3-phosphoglycerol octadecanoyl + H2O <=> H+ + ocdca + Glycerophosphoglycerol  (cytosol)
   Genes: QQR26116.1 or QQR26932.1

80. Lysophospholipase L2 (2-acylglycerophosphoglycerol, n-C18:0), EC 3.1.1.5
   2-Acyl-sn-glycero-3-phosphoglycerol octadecanoyl + H2O <=> H+ + ocdca + Glycerophosphoglycerol  (cytosol)
   Genes: QQR26116.1 or QQR26932.1

81. Lysophospholipase L1 (2-acylglycerophosphoglycerol, n-C14:1) (periplasm), EC 3.1.1.5
   1-Acyl-sn-glycero-3-phosphoglycerol tetradec-7-enoyl + H2O <=> H+ + Glycerophosphoglycerol + tetradecenoate  (cytosol)
   Genes: QQR26116.1 or QQR26932.1

82. Lysophospholipase L2 (2-acylglycerophosphoglycerol, n-C14:0), EC 3.1.1.5
   2-Acyl-sn-glycero-3-phosphoglycerol tetradecanoyl + H2O <=> H+ + Glycerophosphoglycerol + Myristic acid  (cytosol)
   Genes: QQR26116.1 or QQR26932.1

83. Lysophospholipase L2 (2-acylglycerophosphoglycerol, n-C18:1), EC 3.1.1.5
   2-Acyl-sn-glycero-3-phosphoglycerol octadec-11-enoyl + H2O <=> H+ + Glycerophosphoglycerol + octadecenoate  (cytosol)
   Genes: QQR26116.1 or QQR26932.1

84. Lysophospholipase L1 (2-acylglycerophosphoglycerol, n-C14:0) (periplasm), EC 3.1.1.5
   1-Acyl-sn-glycero-3-phosphoglycerol tetradecanoyl + H2O <=> H+ + Glycerophosphoglycerol + Myristic acid  (cytosol)
   Genes: QQR26116.1 or QQR26932.1

85. Lysophospholipase L1 (2-acylglycerophosphoglycerol, n-C18:1) (periplasm), EC 3.1.1.5
   1-Acyl-sn-glycero-3-phosphoglycerol octadec-11-enoyl + H2O <=> H+ + Glycerophosphoglycerol + octadecenoate  (cytosol)
   Genes: QQR26116.1 or QQR26932.1

86. Lysophospholipase L2 (2-acylglycerophosphoglycerol, n-C16:1), EC 3.1.1.5
   2-Acyl-sn-glycero-3-phosphoglycerol hexadec-9-enoyl + H2O <=> H+ + Glycerophosphoglycerol + hexadecenoate  (cytosol)
   Genes: QQR26116.1 or QQR26932.1

87. Lysophospholipase L2 (2-acylglycerophosphoethanolamine, n-C16:1), EC 3.1.1.5
   2-Acyl-sn-glycero-3-phosphoethanolamine hexadec-9-enoyl + H2O <=> H+ + Glycerophosphoethanolamine + hexadecenoate  (cytosol)
   Genes: QQR26116.1 or QQR26932.1

88. Lysophospholipase L1 (2-acylglycerophosphoethanolamine, n-C14:1) (periplasm), EC 3.1.1.5
   1-Acyl-sn-glycero-3-phosphoethanolamine tetradec-7-enoyl + H2O <=> H+ + Glycerophosphoethanolamine + tetradecenoate  (cytosol)
   Genes: QQR26116.1 or QQR26932.1

89. 1-tetradecanoyl-sn-glycerol 3-phosphate O-acyltransferase (n-C14:0), EC 2.3.1.51
   Myristoyl-ACP + 1-tetradecanoyl-sn-glycerol 3-phosphate + H+ => ACP + 1,2-ditetradecanoyl-sn-glycerol 3-phosphate  (cytosol)
   Genes: QQR25558.1

90. CDP-diacylglycerol synthetase (n-C14:0), EC 2.7.7.41
   CTP + 1,2-ditetradecanoyl-sn-glycerol 3-phosphate => PPi + H+ + CDP-1,2-ditetradecanoylglycerol  (cytosol)
   Genes: QQR26543.1

91. 12-methyl-3-hydroxy-tetra-decanoyl-ACP hydro-lyase, EC 4.2.1.0
   12-methyl-3-hydroxy-tetra-decanoyl-ACP <=> 12-methyl-trans-tetra-dec-2-enoyl-ACP + H2O  (cytosol)
   Genes: QQR25556.1

92. Lactose galactohydrolase, EC 3.2.1.108, 3.2.1.23
   LACT + H2O <=> D-Glucose + Galactose  (cytosol)
   Genes: QQR28070.1

93. Amylomaltase (maltohexaose), EC 2.4.1.25
   Maltose + Maltohexaose <=> Maltoheptaose + D-Glucose  (cytosol)
   Genes: QQR27195.1

94. diacylglycerol kinase (n-C14:1), EC 2.7.1.107
   1,2-Diacyl-sn-glycerol ditetradec-7-enoyl + ATP => 1,2-ditetradec-7-enoyl-sn-glycerol 3-phosphate + ADP  (cytosol)
   Genes: QQR26394.1

95. CDP-diacylglycerol synthetase (n-C14:1), EC 2.7.7.41
   CTP + 1,2-ditetradec-7-enoyl-sn-glycerol 3-phosphate => CDP-1,2-ditetradec-7-enoylglycerol + PPi + H+  (cytosol)
   Genes: QQR26543.1

96. anteisoheptadecanoyl-Diacylglycerol kinase, EC 2.7.1.107
   1,2-Dianteisoheptadecanoyl-sn-glycerol + ATP <=> 1,2-dianteisoheptadecanoyl-sn-glycerol 3-phosphate + ADP  (cytosol)
   Genes: QQR26394.1

97. anteisoheptadecanoyl-phosphatidate cytidylyltransferase, EC 2.7.7.41
   CTP + 1,2-dianteisoheptadecanoyl-sn-glycerol 3-phosphate => CDP-1,2-dianteisoheptadecanoylglycerol + PPi + H+  (cytosol)
   Genes: QQR26543.1

98. 7-methyl-3-hydroxy-octanoyl-ACP hydro-lyase, EC 4.2.1.0
   7-methyl-3-hydroxy-octanoyl-ACP <=> 7-methyl-trans-oct-2-enoyl-ACP + H2O  (cytosol)
   Genes: QQR25556.1

99. NAD kinase (dTTP), EC 2.7.1.23
   TTP + NAD => dTDP + NADP + H+  (cytosol)
   Genes: QQR24420.1

100. palmitoyl-lipoteichoic acid synthesis (n=24), linked, N-acetylglucosamine substituted, EC 2.7.8.-
   Palmitoyllipoteichoic acid (n=24), linked, unsubstituted + 24 UDP-N-acetylglucosamine <=> Palmitoyllipoteichoic acid (n=24), linked, N-acetyl-D-glucosamine + 24 UDP  (cytosol)
   Genes: QQR24701.1

101. methionyl aminopeptidase
   gly-pro-L + H2O => L-Proline + Glycine  (cytosol)
   Genes: QQR25832.1 or QQR27853.1 or QQR24659.1 or QQR28182.1 or QQR25475.1 or QQR28182.1 or QQR25475.1 or QQR24650.1 or QQR27676.1